Tyrosine metabolism in an organism or community that the file does not name
Subsystem of model_delbrueckii_curado (saranicolesousa/S4WC), a genome-scale metabolic model of an organism or community that the file does not name. It holds 3 reactions and 4 genes.
The model file names no subsystems; reactions are grouped by the subsystem or pathway that their identifiers have in BiGG, VMH, KEGG or MetaCyc, so a group may be only a fragment of its pathway.

- 3-(4-hydroxyphenyl)pyruvate + L-alanine zwitterion ⇌ pyruvate + L-tyrosine zwitterion in the cytosol. L-tyrosine:pyruvate aminotransferase (2.6.1.58), encoded by CCE92901.
- (4-hydroxyphenyl)acetate + 2 H+ + NADPH(4-) → (4-hydroxyphenyl)acetaldehyde + H2O + NADP(3-) in the cytosol. 4-Hydroxyphenylacetaldehyde:NADP+ oxidoreductase (1.2.1.5), encoded by CCE89546 or CCE94304 or CCE94042.
- (4-hydroxyphenyl)acetaldehyde + H2O + NAD(1-) → (4-hydroxyphenyl)acetate + 2 H+ + NADH(2-) in the cytosol. 4-Hydroxyphenylacetaldehyde:NAD+ oxidoreductase (1.2.1.5|1.2.1.29|1.2.1.53), encoded by CCE89546 or CCE94304 or CCE94042.